One subsystem of Cecum.out.p_ctg.gfa.seq.fa.len.linear.fa.bin.510 (ParkinsonLab/ChickenGIT_modeling), a genome-scale metabolic model of an organism or community that the file does not name: 7 reactions and 1 gene.

1. Acetamide amidohydrolase, EC 3.5.1.4
   H2O + Acetamide => NH3 + Acetate  (cytosol)
   Genes: sequence_2_166184_167638

2. 2-phenylacetamide amidohydrolase, EC 3.5.1.4
   H2O + H+ + 2-Phenylacetamide => NH3 + PACT  (cytosol)
   Genes: sequence_2_166184_167638

3. Indole-3-acetamide amidohydrolase, EC 3.5.1.4
   H2O + Indole-3-acetamide => NH3 + Indoleacetate  (cytosol)
   Genes: sequence_2_166184_167638

4. 4-Guanidinobutanamide amidohydrolase, EC 3.5.1.4
   H2O + 4-Guanidinobutanamide => NH3 + 4-Guanidinobutanoate  (cytosol)
   Genes: sequence_2_166184_167638

5. AMID5, EC 3.5.1.4
   H2O + Acrylamide => NH3 + Acrylate  (cytosol)
   Genes: sequence_2_166184_167638

6. Acylamide aminohydrolase, EC 3.5.1.4
   H2O + Benzamide => NH3 + Benzoate  (cytosol)
   Genes: sequence_2_166184_167638

7. Monocarboxylic acid amide amidohydrolase, EC 3.5.1.4
   H2O + Monocarboxylic acid amide => NH3 + Carboxylic acid  (cytosol)
   Genes: sequence_2_166184_167638

Subsystem: indole-3-acetate biosynthesis IV (bacteria)